1912896.5 (emmamglass/ProbioticsAndWomensHealth): Ascorbate and aldarate metabolism
Organism: Bacteroides ovatus
4 reactions and 6 genes.
The model file names no subsystems; reactions are grouped by the subsystem or pathway that their identifiers have in BiGG, VMH, KEGG or MetaCyc, so a group may be only a fragment of its pathway.
Gene identifiers with a prefix, such as meku:HUW50_14575, appear to be sequence matches in KEGG and can belong to other species.

- L-Galactose + NAD <-> L-Galactono-1,4-lactone + NADH + H+ in the cytosol. L-Galactose:Nad+ 1-Oxidoreductase (EC 1.1.1.122, 1.1.1.316), encoded by meku:HUW50_14575 or ppsc:EHS13_10495 or ccz:CCALI_02601.
- L-Ascorbate + Protein N-pros-phosphohistidine <-> L-Ascorbate 6-phosphate + Protein histidine in the cytosol. rxn07486 (EC 2.7.1.69), encoded by ppy:PPE_03460.
- H2O + L-Ascorbate 6-phosphate <-> 3-keto-L-gulonate-6-phosphate in the cytosol. L-ascorbate 6-phosphate lactonase (EC 3.1.1.-), encoded by plen:EIM92_01785.
- L-Gulonolactone + H2O <-> Gulonate + H+ in the cytosol. L-Gulono-1,4-lactone lactonohydrolase (EC 3.1.1.17, 3.1.1.25), encoded by psl:Psta_4204.